Exchange/demand reaction in Achromobacter xylosoxidans A8
Subsystem of AGORA 1.03 Achromobacter xylosoxidans A8, a genome-scale metabolic model of Achromobacter xylosoxidans A8. It holds 171 reactions and 111 genes.

- ATP + H2O -> ADP + H+ + phosphate in the cytosol. Demand for ATP, Cytosolic, no gene assigned.
- -> DNA replication in the cytosol. DNA replication, encoded by (g.3268.peg.4009) and (g.3268.peg.6749 or g.3268.peg.1472 or g.3268.peg.6020) and (g.3268.peg.5194) and (g.3268.peg.508) and (g.3268.peg.1473) and (g.3268.peg.130) and (g.3268.peg.38) and (g.3268.peg.6178 or g.3268.peg.1453) and (g.3268.peg.1071) and (g.3268.peg.3589) and (g.3268.peg.3003) and (g.3268.peg.558) and (g.3268.peg.3812) and (g.3268.peg.1023 or g.3268.peg.2102) and (g.3268.peg.6537 or g.3268.peg.5142 or g.3268.peg.956) and (g.3268.peg.2163) and (g.3268.peg.2427) and (g.3268.peg.4914).
- -> Protein biosynthesis in the cytosol. Protein biosynthesis, encoded by (g.3268.peg.493) and (g.3268.peg.6661) and (g.3268.peg.4685) and (g.3268.peg.6505) and (g.3268.peg.6262) and (g.3268.peg.1679) and (g.3268.peg.6095) and (g.3268.peg.1100) and (g.3268.peg.6296) and (g.3268.peg.5788) and (g.3268.peg.6696) and (g.3268.peg.239) and (g.3268.peg.6651) and (g.3268.peg.6127) and (g.3268.peg.6230) and (g.3268.peg.3653) and (g.3268.peg.6406) and (g.3268.peg.1457) and (g.3268.peg.5389) and (g.3268.peg.6135) and (g.3268.peg.6618) and (g.3268.peg.1406) and (g.3268.peg.6285) and (g.3268.peg.1052) and (g.3268.peg.6523) and (g.3268.peg.5603) and (g.3268.peg.6522) and (g.3268.peg.837) and (g.3268.peg.6481) and (g.3268.peg.5195) and (g.3268.peg.1124) and (g.3268.peg.3012 or g.3268.peg.2161) and (g.3268.peg.6229) and (g.3268.peg.6786) and (g.3268.peg.6412) and (g.3268.peg.6146) and (g.3268.peg.3723) and (g.3268.peg.6198) and (g.3268.peg.6400) and (g.3268.peg.5933) and (g.3268.peg.1800) and (g.3268.peg.328) and (g.3268.peg.5662) and (g.3268.peg.5470) and (g.3268.peg.6268) and (g.3268.peg.1914) and (g.3268.peg.742 or g.3268.peg.852) and (g.3268.peg.3944) and (g.3268.peg.6646) and (g.3268.peg.6665) and (g.3268.peg.6747) and (g.3268.peg.6266) and (g.3268.peg.561) and (g.3268.peg.6051) and (g.3268.peg.311) and (g.3268.peg.6358) and (g.3268.peg.372) and (g.3268.peg.4802) and (g.3268.peg.6686) and (g.3268.peg.6508) and (g.3268.peg.4975) and (g.3268.peg.6623) and (g.3268.peg.2021) and (g.3268.peg.3804) and (g.3268.peg.6771) and (g.3268.peg.5290) and (g.3268.peg.6423) and (g.3268.peg.1353) and (g.3268.peg.157) and (g.3268.peg.6536) and (g.3268.peg.6403) and (g.3268.peg.6766) and (g.3268.peg.6512) and (g.3268.peg.1506) and (g.3268.peg.594).
- -> RNA transcription in the cytosol. RNA transcription, encoded by (g.3268.peg.6179) and (g.3268.peg.6034) and (g.3268.peg.415) and (g.3268.peg.565) and (g.3268.peg.6093) and (g.3268.peg.5477) and (g.3268.peg.1575) and (g.3268.peg.1144) and (g.3268.peg.6441) and (g.3268.peg.6218).
Boundary reactions, cytosol, leaves the system: 5-deoxyribose; 5-Methylthio-D-ribose; Biotin; L-homocysteine.
Boundary reactions, cytosol, both ways: 4,5-dihydroxy-2,3-pentanedione; Produced biomass.
Boundary reactions, extracellular space, both ways: 2-Dehydro-3-deoxy-D-gluconate; 2-Hydroxyphenylacetate; (3,4-dihydroxyphenyl)acetate; L-dopa; 3-hydroxycinnamic acid; 3-(3-hydroxy-phenyl)propionate; 3-methyl-2-oxopentanoate; 4-Aminobenzoate; (4-hydroxyphenyl)acetaldehyde; 5-hydroxy-L-tryptophan; 5-Methylthioadenosine; L-cysteate(1-); L-kynurenine; acetate; acetoacetate; N-acetyl-D-glucosamine; Adenosylcobalamin; 2-Oxoglutarate; L-alanine; L-alanyl-L-aspartate; L-alanyl-L-glutamine; L-alanyl-L-glutamate; L-alanylglycine; L-alanyl-L-histidine; L-alanyl-L-leucine; L-alanyl-L-threonine; Allantoin; D-Arabinose; L-arabinose; Arbutin; L-argininium(1+); L-asparagine; arsenite; arsenate; L-aspartate(1-); (R)-3-hydroxybutyrate; Biotin; butyrate; butanesulfonate; calcium(2+); Cob(I)alamin; Cob(II)alamin; Cadmium; L-cysteinylglycine; Choline; Citrate; Chloride; carbon dioxide; Co2+; cytosine; Cu2+; L-cysteine; 2,3-dihydroxicinnamic acid; 3-(2,3-Dihydroxyphenyl)propanoate; dopaminium(1+); 2-deoxy-D-ribose; ethanesulfonate; Fe2+; Fe3+; D-Fructose; Fumarate; D-Galactonate; galactitol; D-Glucosamine; glycolaldehyde; D-glucose; D-gluconate; L-glutamine; L-glutamate(1-); Glycine; Glycyl-L-asparagine; Glycyl-L-aspartate; glycine betaine; Glycerol; Glycerol 3-phosphate; Gly-Cys; Glycyl-L-glutamine; Glycyl-L-glutamate; Glycylleucine; Glycyl-L-methionine; Glycylphenylalanine; Glycylproline; Glycyl-L-tyrosine; Reduced glutathione; Guanine; proton; Water; Hydrogen sulfide; Hexadecanoate (n-C16:0); hexanesulfonate; Hg2+; L-histidine; histamium; Hypoxanthine; L-isoleucine; indole-3-acetate; Isethionic acid; potassium; (S)-lactate; L-leucine; L-lysinium(1+); (S)-malate(2-); Maltose; D-Mannose; D-Methionine; L-methionine; L-methionyl-L-alanine; L-methionine-R-sulfoxide; L-Methionine Sulfoxide; magnesium; Mn2+; D-Mannitol; 3-(n-Morpholino)Propanesulfonic Acid; Menaquinone 7; methanesulfonate; Nitrogen; Nitrous oxide; Sodium; Nicotinate; Ammonium; Nitrite; Nitrate; O2; octadecanoate (n-C18:0); Ornithine; phenylacetate; Lead; L-phenylalanine; Protoheme; hydrogenphosphate; propionate; Diphosphate; L-proline; Putrescine; Pyridoxamine; Pyridoxal; Pyridoxine; D-ribose; Salicin; D-glucitol; L-serine; sulfate; Spermidine; serotonin(1+); Succinate; Sucrose; sulfoacetate; Taurine; Thiamin; L-threonine.
Boundary reactions, extracellular space, both ways: Trehalose; L-tryptophan; tryptaminium; thiosulfate(2-); tetradecanoate (n-C14:0); tyraminium; L-tyrosine; uracil; L-valine; aldehydo-D-xylose; Zinc.

Genes: g.3268.peg.4009, g.3268.peg.6749, g.3268.peg.1472, g.3268.peg.6020, g.3268.peg.5194, g.3268.peg.508, g.3268.peg.1473, g.3268.peg.130, g.3268.peg.38, g.3268.peg.6178, g.3268.peg.1453, g.3268.peg.1071, g.3268.peg.3589, g.3268.peg.3003, g.3268.peg.558, g.3268.peg.3812, g.3268.peg.1023, g.3268.peg.2102, g.3268.peg.6537, g.3268.peg.5142, g.3268.peg.956, g.3268.peg.2163, g.3268.peg.2427, g.3268.peg.4914, g.3268.peg.493, g.3268.peg.6661, g.3268.peg.4685, g.3268.peg.6505, g.3268.peg.6262, g.3268.peg.1679, g.3268.peg.6095, g.3268.peg.1100, g.3268.peg.6296, g.3268.peg.5788, g.3268.peg.6696, g.3268.peg.239, g.3268.peg.6651, g.3268.peg.6127, g.3268.peg.6230, g.3268.peg.3653, g.3268.peg.6406, g.3268.peg.1457, g.3268.peg.5389, g.3268.peg.6135, g.3268.peg.6618, g.3268.peg.1406, g.3268.peg.6285, g.3268.peg.1052, g.3268.peg.6523, g.3268.peg.5603, g.3268.peg.6522, g.3268.peg.837, g.3268.peg.6481, g.3268.peg.5195, g.3268.peg.1124, g.3268.peg.3012, g.3268.peg.2161, g.3268.peg.6229, g.3268.peg.6786, g.3268.peg.6412, g.3268.peg.6146, g.3268.peg.3723, g.3268.peg.6198, g.3268.peg.6400, g.3268.peg.5933, g.3268.peg.1800, g.3268.peg.328, g.3268.peg.5662, g.3268.peg.5470, g.3268.peg.6268, g.3268.peg.1914, g.3268.peg.742, g.3268.peg.852, g.3268.peg.3944, g.3268.peg.6646, g.3268.peg.6665, g.3268.peg.6747, g.3268.peg.6266, g.3268.peg.561, g.3268.peg.6051, g.3268.peg.311, g.3268.peg.6358, g.3268.peg.372, g.3268.peg.4802, g.3268.peg.6686, g.3268.peg.6508, g.3268.peg.4975, g.3268.peg.6623, g.3268.peg.2021, g.3268.peg.3804, g.3268.peg.6771, g.3268.peg.5290, g.3268.peg.6423, g.3268.peg.1353, g.3268.peg.157, g.3268.peg.6536, g.3268.peg.6403, g.3268.peg.6766, g.3268.peg.6512, g.3268.peg.1506, g.3268.peg.594, g.3268.peg.6179, g.3268.peg.6034, g.3268.peg.415, g.3268.peg.565, g.3268.peg.6093, g.3268.peg.5477, g.3268.peg.1575, g.3268.peg.1144, g.3268.peg.6441, g.3268.peg.6218